One subsystem of Published model iAC560, a genome-scale metabolic model of Leishmania major strain Friedlin: 7 reactions and 4 genes.
The model file names no subsystems; reactions are grouped by the subsystem or pathway that their identifiers have in BiGG, VMH, KEGG or MetaCyc, so a group may be only a fragment of its pathway.

1. trans-tetradec-2-enoyl-coA hydratase, EC 4.2.1.17, 4.2.1.74
   S 3 Hydroxytetradecanoyl CoA <-> H2O + trans Tetradec 2 enoyl CoA  (mitochondria)
   Genes: LmjF26.1550 or LmjF29.2310 or LmjF35.0360

2. 3-hydroxyacyl-CoA dehydrogenase (3-oxohexanoyl-CoA), EC 1.1.1.211, 1.1.1.35
   3 Oxohexanoyl CoA + H + Nicotinamide adenine dinucleotide reduced <-> S 3 Hydroxyhexanoyl CoA + NAD+  (mitochondria)
   Genes: LmjF36.1140 or LmjF26.1550

3. trans-hex-2-enoyl-coA hydratase, EC 4.2.1.17, 4.2.1.74
   S 3 Hydroxyhexanoyl CoA <-> H2O + trans Hex 2 enoyl CoA  (mitochondria)
   Genes: LmjF29.2310 or LmjF26.1550 or LmjF35.0360

4. 3-hydroxyacyl-CoA dehydrogenase (3-oxooctanoyl-CoA), EC 1.1.1.211, 1.1.1.35
   3 Oxooctanoyl CoA + H + Nicotinamide adenine dinucleotide reduced <-> S 3 Hydroxyoctanoyl CoA + NAD+  (mitochondria)
   Genes: LmjF26.1550 or LmjF36.1140

5. trans-oct-2-enoyl-coA hydratase, EC 4.2.1.17, 4.2.1.74
   S 3 Hydroxyoctanoyl CoA <-> H2O + trans Oct 2 enoyl CoA  (mitochondria)
   Genes: LmjF26.1550 or LmjF29.2310 or LmjF35.0360

6. 3-hydroxyacyl-CoA dehydrogenase (3-oxohexadecanoyl-CoA), EC 1.1.1.211, 1.1.1.35
   3 Oxohexadecanoyl CoA + H + Nicotinamide adenine dinucleotide reduced <-> S 3 Hydroxyhexadecanoyl CoA + NAD+  (mitochondria)
   Genes: LmjF26.1550 or LmjF36.1140

7. trans-hexadec-2-enoyl-coA hydratase, EC 4.2.1.17, 4.2.1.74
   S 3 Hydroxyhexadecanoyl CoA <-> H2O + trans Hexadec 2 enoyl CoA  (mitochondria)
   Genes: LmjF26.1550 or LmjF29.2310 or LmjF35.0360

Genes: LmjF29.2310, LmjF26.1550, LmjF35.0360, LmjF36.1140

Subsystem: Fatty acid elongation in mitochondria